One subsystem of Lactobacillus murinus strain UBA7190 (Tjmoutinho/Lactobacillus), a genome-scale metabolic model of Ligilactobacillus murinus: 7 reactions and 4 genes.
The model file names no subsystems; reactions are grouped by the subsystem or pathway that their identifiers have in BiGG, VMH, KEGG or MetaCyc, so a group may be only a fragment of its pathway.

- H2O + NAD + 3-Methylsalicylaldehyde ⇌ NADH + 2 H+ + 3-Methylsalicylate in the cytosol. rxn04723 (EC 1.2.1.-), encoded by 1622_._19_._peg_._277.
- NAD + (2-Naphthyl)methanol ⇌ NADH + H+ + 2-Naphthaldehyde in the cytosol. (2-naphthyl)methanol:NAD+ oxidoreductase (EC 1.1.1.1), encoded by 1622_._19_._peg_._1540 or 1622_._19_._peg_._1700 or 1622_._19_._peg_._893.
- H2O + NAD + 2-Naphthaldehyde ⇌ NADH + 2 H+ + 2-Naphthoic acid in the cytosol. rxn04737 (EC 1.2.1.-), encoded by 1622_._19_._peg_._277.
- H2O + NAD + Salicylaldehyde ⇌ NADH + 2 H+ + SALC in the cytosol. salicylaldehyde:NAD+ oxidoreductase (EC 1.2.1.-, 1.2.1.65), encoded by 1622_._19_._peg_._277.
- NAD + 1-Naphthalenemethanol ⇌ NADH + H+ + 1-Naphthaldehyde in the cytosol. 1-hydroxymethylnaphthalene:NAD+ oxidoreductase (EC 1.1.1.1), encoded by 1622_._19_._peg_._1540 or 1622_._19_._peg_._1700 or 1622_._19_._peg_._893.
- H2O + NAD + 1-Naphthaldehyde ⇌ NADH + 2 H+ + 1-Naphthoic acid in the cytosol. rxn04727 (EC 1.2.1.-), encoded by 1622_._19_._peg_._277.
- H2O + NAD + 4-Hydroxymethylsalicylaldehyde ⇌ NADH + 2 H+ + 4-Hydroxymethylsalicylate in the cytosol. rxn04744 (EC 1.2.1.-), encoded by 1622_._19_._peg_._277.

Genes: 1622_._19_._peg_._277, 1622_._19_._peg_._1540, 1622_._19_._peg_._1700, 1622_._19_._peg_._893

Subsystem: Naphthalene degradation